Reactions with no subsystem in Lentilactobacillus parabuchneri (part 1 of 2)
Subsystem of Lactobacillus parabuchneri strain DSM 15352 (Tjmoutinho/Lactobacillus), a genome-scale metabolic model of Lentilactobacillus parabuchneri. It holds 282 reactions and 205 genes.

1. N-Acyl-L-aspartate amidohydrolase (rxn00390_c), EC 3.5.1.15
   H2O + N-Acyl-L-aspartate <=> L-Aspartate + Carboxylic acid  (cytosol)
   Genes: 152331_._3_._peg_._988

2. aminopeptidase (rxn12637_c), EC 3.4.13.18
   H2O + gly-asp-L <=> Glycine + L-Aspartate  (cytosol)
   Genes: 152331_._3_._peg_._1436

3. Gly-Phe aminopeptidase (rxn12846_c), EC 3.4.11.2
   H2O + Gly-Phe <=> Glycine + L-Phenylalanine  (cytosol)
   Genes: 152331_._3_._peg_._1436

4. aminopeptidase (rxn12641_c), EC 3.4.13.18
   H2O + L-alanylglycine <=> Glycine + L-Alanine  (cytosol)
   Genes: 152331_._3_._peg_._1436

5. Gly-Try aminopeptidase (rxn12847_c), EC 3.4.11.2
   H2O + Gly-Tyr <=> Glycine + L-Tyrosine  (cytosol)
   Genes: 152331_._3_._peg_._1436

6. aminopeptidase (rxn12646_c), EC 3.4.13.18
   H2O + Gly-Gln <=> Glycine + L-Glutamine  (cytosol)
   Genes: 152331_._3_._peg_._1436

7. Gly-Cys aminopeptidase (rxn12844_c), EC 3.4.11.2
   H2O + Gly-Cys <=> Glycine + L-Cysteine  (cytosol)
   Genes: 152331_._3_._peg_._1436

8. methionyl aminopeptidase (rxn12634_c)
   H2O + gly-glu-L <=> L-Glutamate + Glycine  (cytosol)
   Genes: 152331_._3_._peg_._1436

9. 10-Formyltetrahydrofolate:L-glutamate ligase (ADP-forming) (rxn01210_c), EC 6.3.2.12, 6.3.2.17
   ATP + L-Glutamate + 10-Formyltetrahydrofolate => ADP + Phosphate + H+ + 10-Formyl-THF-L-glutamate  (cytosol)
   Genes: (152331_._3_._peg_._475 or 152331_._3_._peg_._671) and (152331_._3_._peg_._475 or 152331_._3_._peg_._671)

10. methionyl aminopeptidase (rxn12640_c)
   H2O + ala-L-glu-L <=> L-Glutamate + L-Alanine  (cytosol)
   Genes: 152331_._3_._peg_._1436

11. 4-Hydroxy-L-glutamate:2-oxoglutarate aminotransferase (rxn02339_c), EC 2.6.1.23
   2-Oxoglutarate + 4-Hydroxy-L-glutamate <=> L-Glutamate + 4-Hydroxy-2-oxoglutarate  (cytosol)
   Genes: 152331_._3_._peg_._1234 or 152331_._3_._peg_._1398 or 152331_._3_._peg_._1562 or 152331_._3_._peg_._2216 or 152331_._3_._peg_._498

12. ATP:L-glutamate 1-phosphotransferase (rxn00181_c), EC 2.7.2.13
   ATP + L-Glutamate + H+ <=> ADP + L-Glutamyl 1-phosphate  (cytosol)
   Genes: 152331_._3_._peg_._169

13. GramPositiveBiomass auto biomass (bio1)
   41.2914 ATP + 0.00793966 NAD + 0.00793966 NADP + 0.00793966 CoA + 0.00793966 FAD + 0.00793966 Pyridoxal phosphate + 0.00793966 S-Adenosyl-L-methionine + 0.261005 L-Glutamate + 0.00793966 Heme + 0.00793966 Mn2+ + 0.409331 Glycine + 0.00793966 Zn2+ + 0.267561 L-Alanine + 0.0424026 GTP + 0.323695 L-Lysine + 0.148326 L-Aspartate + 0.00793966 GSH + 0.00793966 Sulfate + 0.193398 L-Arginine + 0.0261242 CTP + 0.261005 L-Glutamine + 0.216753 L-Serine + 0.00793966 TPP + 0.00793966 Cu2+ + 0.113498 L-Methionine + 0.0282247 UTP + 0.00793966 Ca2+ + 0.0544956 L-Tryptophan + 0.176189 L-Phenylalanine + 41.257 H+ + 0.11104 L-Tyrosine + 0.056954 L-Cysteine + 0.00793966 Tetrahydrofolate + 0.00793966 Cl- + 0.34746 L-Leucine + 0.0151899 dATP + 0.00793966 Putrescine + 0.0819482 L-Histidine + 0.161028 L-Proline + 0.148326 L-Asparagine + 0.00793966 Co2+ + 0.307716 L-Valine + 0.186842 L-Threonine + 0.00793966 Calomide + 0.00793966 10-Formyltetrahydrofolate + 0.00793966 K+ + 0.00793966 Riboflavin + 0.0116853 dGTP + 0.00793966 Mg + 0.00793966 Spermidine + 0.270429 L-Isoleucine + 0.00793966 5-Methyltetrahydrofolate + 0.0116853 dCTP + 0.0151899 TTP + 0.00793966 Siroheme + 0.00180606 Bactoprenyl diphosphate + 0.00793966 Fe2+ + 0.00793966 fe3 + 0.00180606 tcam + 0.00793966 ACP + 0.00793966 2-Demethylmenaquinone 8 + 0.00793966 Menaquinone 8 + 0.00858713 phosphatidylethanolamine dioctadecanoyl + 0.00858713 Phosphatidylglycerol dioctadecanoyl + 0.00793966 Ubiquinone-8 + 0.00180606 Peptidoglycan polymer (n subunits) + 0.00180606 glycerol teichoic acid (n=45), linked, unsubstituted + 0.00180606 glycerol teichoic acid (n=45), linked, D-ala substituted + 0.00180606 glycerol teichoic acid (n=45), linked, glucose substituted + 0.00858713 Diisoheptadecanoylphosphatidylethanolamine + 0.00858713 Dianteisoheptadecanoylphosphatidylethanolamine + 0.00858713 Diisoheptadecanoylphosphatidylglycerol + 0.00858713 Dianteisoheptadecanoylphosphatidylglycerol + 0.00180606 Stearoyllipoteichoic acid (n=24), linked, unsubstituted + 0.00180606 Isoheptadecanoyllipoteichoic acid (n=24), linked, unsubstituted + 0.00180606 Anteisoheptadecanoyllipoteichoic acid (n=24), linked, unsubstituted + 0.00180606 Stearoyllipoteichoic acid (n=24), linked, glucose substituted + 0.00180606 Isoheptadecanoyllipoteichoic acid (n=24), linked, glucose substituted + 0.00180606 Anteisoheptadecanoyllipoteichoic acid (n=24), linked, glucose substituted + 0.00180606 Stearoyllipoteichoic acid (n=24), linked, N-acetyl-D-glucosamine + 0.00180606 Isoheptadecanoyllipoteichoic acid (n=24), linked, N-acetyl-D-glucosamine + 0.00180606 Anteisoheptadecanoyllipoteichoic acid (n=24), linked, N-acetyl-D-glucosamine + 0.00180606 Stearoyllipoteichoic acid (n=24), linked, D-alanine substituted + 0.00180606 Isoheptadecanoyllipoteichoic acid (n=24), linked, D-alanine substituted + 0.00180606 Anteisoheptadecanoyllipoteichoic acid (n=24), linked, D-alanine substituted + 0.00858713 Stearoylcardiolipin (B. subtilis) + 0.00858713 Isoheptadecanoylcardiolipin (B. subtilis) + 0.00858713 Anteisoheptadecanoylcardiolipin (B. subtilis) + Protein biosynthesis + DNA replication + RNA transcription => 45.354 H2O + 41.257 ADP + 41.2491 Phosphate + 0.184897 PPi + 0.00793966 Dimethylbenzimidazole + 0.00793966 Cobinamide + Biomass + 0.00793966 apo-ACP + 0.00722423 Peptidoglycan polymer (n-1 subunits)  (cytosol)

14. Teichoic acid (glucose substituted) export (rxn10195_c), EC 3.6.3.40
   Prenol-45n teichoic acid-glucose substituted + Peptidoglycan polymer (n-1 subunits) <=> H+ + Undecaprenylphosphate + glycerol teichoic acid (n=45), linked, glucose substituted  (cytosol)
   Genes: 152331_._3_._peg_._1002 and 152331_._3_._peg_._562

15. Teichoic acid (unsubstituted) export (rxn10194_c), EC 3.6.3.40
   Prenol-45n teichoic acid + Peptidoglycan polymer (n-1 subunits) <=> H+ + Undecaprenylphosphate + glycerol teichoic acid (n=45), linked, unsubstituted  (cytosol)
   Genes: 152331_._3_._peg_._1002 and 152331_._3_._peg_._562

16. Teichoic acid (D-alanine substituted) export (rxn10196_c), EC 3.6.3.40
   Prenol-45n teichoic acid-alanine substituted + Peptidoglycan polymer (n-1 subunits) <=> H+ + Undecaprenylphosphate + glycerol teichoic acid (n=45), linked, D-ala substituted  (cytosol)
   Genes: 152331_._3_._peg_._1002 and 152331_._3_._peg_._562

17. Peptidoglycan subunit synthesis (rxn10199_c)
   Undecaprenyl-diphospho-N-acetylmuramoyl--N-acetylglucosamine-L-ala-D-glu-meso-2-6-diaminopimeloyl-D-ala-D-ala + Peptidoglycan polymer (n-1 subunits) <=> Bactoprenyl diphosphate + Peptidoglycan polymer (n subunits)  (cytosol)
   Genes: 152331_._3_._peg_._495 or 152331_._3_._peg_._939

18. methionyl aminopeptidase (rxn12644_c)
   H2O + ala-L-Thr-L <=> L-Alanine + L-Threonine  (cytosol)
   Genes: 152331_._3_._peg_._1436

19. aminopeptidase (rxn12639_c), EC 3.4.13.18
   H2O + Ala-Gln <=> L-Alanine + L-Glutamine  (cytosol)
   Genes: 152331_._3_._peg_._1436

20. aminopeptidase (rxn12633_c), EC 3.4.13.18
   H2O + ala-L-asp-L <=> L-Alanine + L-Aspartate  (cytosol)
   Genes: 152331_._3_._peg_._1436

21. aminopeptidase (rxn12642_c), EC 3.4.13.18
   H2O + Ala-His <=> L-Alanine + L-Histidine  (cytosol)
   Genes: 152331_._3_._peg_._1436

22. methionyl aminopeptidase (rxn12636_c)
   H2O + H+ + met-L-ala-L <=> L-Alanine + L-Methionine  (cytosol)
   Genes: 152331_._3_._peg_._1436

23. aminopeptidase (rxn12635_c), EC 3.4.13.18
   H2O + Gly-Met <=> Glycine + L-Methionine  (cytosol)
   Genes: 152331_._3_._peg_._1436

24. Gly-Leu aminopeptidase (rxn12845_c), EC 3.4.11.2
   H2O + Gly-Leu <=> Glycine + L-Leucine  (cytosol)
   Genes: 152331_._3_._peg_._1436

25. Glycodeoxycholate amidohydrolase (rxn03094_c), EC 3.5.1.24
   H2O + Glycodeoxycholate <=> Glycine + Deoxycholate  (cytosol)
   Genes: 152331_._3_._peg_._2488 or 152331_._3_._peg_._568

26. methionyl aminopeptidase (rxn12645_c)
   H2O + gly-asn-L <=> Glycine + L-Asparagine  (cytosol)
   Genes: 152331_._3_._peg_._1436

27. Taurodeoxycholate amidohydrolase (rxn03095_c), EC 3.5.1.24
   H2O + Taurodeoxycholate <=> Taurine + Deoxycholate  (cytosol)
   Genes: 152331_._3_._peg_._2488 or 152331_._3_._peg_._568

28. L-Histidinol:NAD+ oxidoreductase (rxn00859_c), EC 1.1.1.23
   H2O + 2 NAD + L-Histidinol <=> 2 NADH + 3 H+ + L-Histidine  (cytosol)
   Genes: 152331_._3_._peg_._1548

29. thiazole phosphate synthesis (rxn09310_c)
   ATP + L-Tyrosine + L-Cysteine + 1-deoxy-D-xylulose5-phosphate => H2O + CO2 + PPi + AMP + L-Alanine + 2 H+ + 4-Methyl-5--2-phosphoethyl-thiazole + 4-Hydroxy-benzylalcohol  (cytosol)
   Genes: 152331_._3_._peg_._1107

30. O-Succinyl-L-homoserine succinate-lyase (adding cysteine) (rxn01816_c), EC 2.5.1.48
   Succinate + H+ + Cystathionine <=> L-Cysteine + O-Succinyl-L-homoserine  (cytosol)
   Genes: 152331_._3_._peg_._1542

31. O-Acylcarnitine acylhydrolase (rxn06062_c), EC 3.1.1.28
   H2O + O-Acylcarnitine <=> Carboxylic acid + H+ + Carnitine  (cytosol)
   Genes: 152331_._3_._peg_._1413

32. rxn07056 (rxn07056_c), EC 3.5.1.1, 3.5.1.12, 3.5.1.19
   H2O + Amide <=> NH3 + Carboxylic acid  (cytosol)
   Genes: 152331_._3_._peg_._1976 or 152331_._3_._peg_._2361

33. isohexadecanoyl-lipoteichoic acid synthesis (n=24), linked, unsubstituted (rxn10297_c), EC 2.7.8.12
   24 CDPglycerol + Diglucosyl-1,2 diisohexadecanoylglycerol <=> 24 CMP + 24 H+ + Isohexadecanoyllipoteichoic acid (n=24), linked, unsubstituted  (cytosol)
   Genes: 152331_._3_._peg_._561

34. isohexadecanoyl-lipoteichoic acid synthesis (n=24), unlinked, D-alanine substituted (rxn10324_c)
   24 ATP + 24 D-Alanine + Isohexadecanoyllipoteichoic acid (n=24), linked, unsubstituted => 24 PPi + 24 AMP + 48 H+ + Isohexadecanoyllipoteichoic acid (n=24), linked, D-alanine substituted  (cytosol)
   Genes: 152331_._3_._peg_._1312

35. (S,S)-Butane-2,3-diol:NAD+ oxidoreductase (rxn02632_c)
   NAD + (S,S)-2,3-Butanediol <=> NADH + H+ + (S)-Acetoin  (cytosol)
   Genes: 152331_._3_._peg_._775

36. [Acyl-carrier-protein] acetyltransferase (rxn05457_c)
   CoA + Myristoyl-ACP <=> Myristoyl-CoA + ACP  (cytosol)
   Genes: 152331_._3_._peg_._1922

37. stearyl-ACP:[acyl-carrier-protein] transferase (rxn05459_c), EC 2.3.1.3
   CoA + H+ + Octodecanoyl-ACP <=> strcoa + ACP  (cytosol)
   Genes: 152331_._3_._peg_._1922

38. 13-methyl-tetra-decanoyl-ACP:[acyl-carrier-protein] transferase (rxn05453_c), EC 2.3.1.0
   CoA + 2 H+ + 13-methyl-tetra-decanoyl-ACP <=> fa3coa + ACP  (cytosol)
   Genes: 152331_._3_._peg_._1922

39. 2-methylbutanoyl-CoA:[acyl-carrier-protein] transferase (rxn05358_c), EC 2.3.1.0
   2-Methylbutyryl-CoA + ACP <=> CoA + H+ + 2-methylbutyryl-ACP  (cytosol)
   Genes: 152331_._3_._peg_._1922

40. 4-methyl-3-oxo-hexanoyl-ACP:malonyl-[acyl-carrier-protein] C-acyltransferase (decarboxylating) (rxn05359_c), EC 2.3.1.0
   Malonyl-acyl-carrierprotein- + 2-methylbutyryl-ACP => CO2 + ACP + 4-methyl-3-oxo-hexanoyl-ACP  (cytosol)
   Genes: 152331_._3_._peg_._1920 and 152331_._3_._peg_._1924

41. 2-methylpropionyl-CoA:[acyl-carrier-protein] transferase (rxn05408_c), EC 2.3.1.0
   Isobutyryl-CoA + ACP <=> CoA + H+ + isobutyryl-ACP  (cytosol)
   Genes: 152331_._3_._peg_._1922

42. 2-methylpropionyl-ACP:malonyl-[acyl-carrier-protein] C-acyltransferase (decarboxylating) (rxn05409_c), EC 2.3.1.0
   Malonyl-acyl-carrierprotein- + isobutyryl-ACP => CO2 + ACP + 4-methyl-3-oxo-pentanoyl-ACP  (cytosol)
   Genes: 152331_._3_._peg_._1920 and 152331_._3_._peg_._1924

43. 14-methyl-hexa-decanoyl-ACP:[acyl-carrier-protein] transferase (rxn05452_c), EC 2.3.1.0
   CoA + 2 H+ + 14-methyl-hexa-decanoyl-ACP <=> fa12coa + ACP  (cytosol)
   Genes: 152331_._3_._peg_._1922

44. anteisoheptadecanoyl-1-acylglycerol-3-phosphate O-acyltransferase (rxn10215_c), EC 2.3.1.51
   fa12coa + 1-anteisoheptadecanoyl-sn-glycerol 3-phosphate => CoA + H+ + 1,2-dianteisoheptadecanoyl-sn-glycerol 3-phosphate  (cytosol)

45. anteisoheptadecanoyl-Diacylglycerol kinase (rxn10254_c), EC 2.7.1.107
   ATP + 1,2-Dianteisoheptadecanoyl-sn-glycerol <=> ADP + 1,2-dianteisoheptadecanoyl-sn-glycerol 3-phosphate  (cytosol)
   Genes: 152331_._3_._peg_._554

46. anteisoheptadecanoyl-phosphatidate cytidylyltransferase (rxn10221_c), EC 2.7.7.41
   CTP + 1,2-dianteisoheptadecanoyl-sn-glycerol 3-phosphate <=> PPi + H+ + CDP-1,2-dianteisoheptadecanoylglycerol  (cytosol)
   Genes: 152331_._3_._peg_._594

47. anteisoheptadecanoyl-CDPdiacylglycerol:sn-glycerol-3-phosphate 3-phosphatidyltransferase (rxn10260_c), EC 2.7.8.5
   Glycerol-3-phosphate + CDP-1,2-dianteisoheptadecanoylglycerol <=> CMP + Dianteisoheptadecanoylphosphatidylglycerophosphate  (cytosol)
   Genes: 152331_._3_._peg_._658

48. anteisoheptadecanoyl-Phosphatidylglycerophosphate phosphohydrolase (rxn10266_c), EC 3.1.3.27
   H2O + Dianteisoheptadecanoylphosphatidylglycerophosphate => Phosphate + H+ + Dianteisoheptadecanoylphosphatidylglycerol  (cytosol)

49. anteisoheptadecanoyl-cardiolipin synthase (rxn10338_c)
   2 Dianteisoheptadecanoylphosphatidylglycerol => Glycerol + Anteisoheptadecanoylcardiolipin (B. subtilis)  (cytosol)

50. Glycerophosphodiester phosphodiesterase (Glycerophosphoglycerol) (rxn08669_c), EC 3.1.4.46
   H2O + Glycerophosphoglycerol <=> H+ + Glycerol-3-phosphate + Glycerol  (cytosol)
   Genes: 152331_._3_._peg_._1280 or 152331_._3_._peg_._1290 or 152331_._3_._peg_._2149 or 152331_._3_._peg_._878

51. isopentadecanoyl-CDPdiacylglycerol:sn-glycerol-3-phosphate 3-phosphatidyltransferase (rxn10262_c), EC 2.7.8.5
   Glycerol-3-phosphate + CDP-1,2-diisopentadecanoylglycerol <=> CMP + Diisopentadecanoylphosphatidylglycerophosphate  (cytosol)
   Genes: 152331_._3_._peg_._658

52. anteisopentadecanoyl-CDPdiacylglycerol:sn-glycerol-3-phosphate 3-phosphatidyltransferase (rxn10263_c), EC 2.7.8.5
   Glycerol-3-phosphate + CDP-1,2-dianteisopentadecanoylglycerol <=> CMP + Dianteisopentadecanoylphosphatidylglycerophosphate  (cytosol)
   Genes: 152331_._3_._peg_._658

53. Phosphatidylglycerol synthase (n-C16:0) (rxn09111_c), EC 2.7.8.5
   Glycerol-3-phosphate + CDP-1,2-dihexadecanoylglycerol <=> CMP + Phosphatidylglycerophosphate dihexadecanoyl  (cytosol)
   Genes: 152331_._3_._peg_._658

54. Phosphatidylglycerol synthase (n-C18:1) (rxn09114_c), EC 2.7.8.5
   Glycerol-3-phosphate + CDP-1,2-dioctadec-11-enoylglycerol <=> CMP + Phosphatidylglycerophosphate dioctadec-11-enoyl  (cytosol)
   Genes: 152331_._3_._peg_._658

55. isohexadecanoyl-CDPdiacylglycerol:sn-glycerol-3-phosphate 3-phosphatidyltransferase (rxn10264_c), EC 2.7.8.5
   Glycerol-3-phosphate + CDP-1,2-diisohexadecanoylglycerol <=> CMP + Diisohexadecanoylphosphatidylglycerophosphate  (cytosol)
   Genes: 152331_._3_._peg_._658

56. Phosphatidylglycerol synthase (n-C18:0) (rxn09113_c), EC 2.7.8.5
   Glycerol-3-phosphate + CDP-1,2-dioctadecanoylglycerol <=> CMP + Phosphatidylglycerophosphate dioctadecanoyl  (cytosol)
   Genes: 152331_._3_._peg_._658

57. Phosphatidylglycerol synthase (n-C14:1) (rxn09110_c), EC 2.7.8.5
   Glycerol-3-phosphate + CDP-1,2-ditetradec-7-enoylglycerol <=> CMP + Phosphatidylglycerophosphate ditetradec-7-enoyl  (cytosol)
   Genes: 152331_._3_._peg_._658

58. Phosphatidylglycerol synthase (n-C14:0) (rxn09109_c), EC 2.7.8.5
   Glycerol-3-phosphate + CDP-1,2-ditetradecanoylglycerol <=> CMP + Phosphatidylglycerophosphate ditetradecanoyl  (cytosol)
   Genes: 152331_._3_._peg_._658

59. isoheptadecanoyl-CDPdiacylglycerol:sn-glycerol-3-phosphate 3-phosphatidyltransferase (rxn10259_c), EC 2.7.8.5
   Glycerol-3-phosphate + CDP-1,2-diisoheptadecanoylglycerol <=> CMP + Diisoheptadecanoylphosphatidylglycerophosphate  (cytosol)
   Genes: 152331_._3_._peg_._658

60. isoheptadecanoyl-Phosphatidylglycerophosphate phosphohydrolase (rxn10265_c), EC 3.1.3.27
   H2O + Diisoheptadecanoylphosphatidylglycerophosphate => Phosphate + H+ + Diisoheptadecanoylphosphatidylglycerol  (cytosol)

61. isoheptadecanoyl-cardiolipin synthase (rxn10337_c)
   2 Diisoheptadecanoylphosphatidylglycerol => Glycerol + Isoheptadecanoylcardiolipin (B. subtilis)  (cytosol)

62. isotetradecanoyl-CDPdiacylglycerol:sn-glycerol-3-phosphate 3-phosphatidyltransferase (rxn10261_c), EC 2.7.8.5
   Glycerol-3-phosphate + CDP-1,2-diisotetradecanoylglycerol <=> CMP + Diisotetradecanoylphosphatidylglycerophosphate  (cytosol)
   Genes: 152331_._3_._peg_._658

63. Phosphatidylglycerol synthase (n-C12:0) (rxn09108_c), EC 2.7.8.5
   Glycerol-3-phosphate + CDP-1,2-didodecanoylglycerol <=> CMP + Phosphatidylglycerophosphate didodecanoyl  (cytosol)
   Genes: 152331_._3_._peg_._658

64. Phosphatidylglycerol synthase (n-C16:1) (rxn09112_c), EC 2.7.8.5
   Glycerol-3-phosphate + CDP-1,2-dihexadec-9-enoylglycerol <=> CMP + Phosphatidylglycerophosphate dihexadec-9-enoyl  (cytosol)
   Genes: 152331_._3_._peg_._658

65. anteisoheptadecanoyl-glycerol-3-phosphate O-acyltransferase (rxn10206_c), EC 2.3.1.15
   Glycerol-3-phosphate + fa12coa => CoA + 1-anteisoheptadecanoyl-sn-glycerol 3-phosphate  (cytosol)

66. Lysophospholipase L2 (2-acylglycerophosphotidate, n-C18:0) (rxn08822_c), EC 3.1.1.5
   2 H+ + Glycerol-3-phosphate + ocdca => H2O + 2-octadecanoyl-sn-glycerol 3-phosphate  (cytosol)

67. Phospholipase A1 (phosphatidate, n-C18:0) (periplasm) (rxn09128_c), EC 3.1.1.32
   H+ + ocdca + 2-octadecanoyl-sn-glycerol 3-phosphate => H2O + 1,2-dioctadecanoyl-sn-glycerol 3-phosphate  (cytosol)

68. CDP-diacylglycerol synthetase (n-C18:0) (rxn08311_c), EC 2.7.7.41
   CTP + 1,2-dioctadecanoyl-sn-glycerol 3-phosphate <=> PPi + H+ + CDP-1,2-dioctadecanoylglycerol  (cytosol)
   Genes: 152331_._3_._peg_._594

69. Phosphatidylserine syntase (n-C18:0) (rxn09210_c), EC 2.7.8.8
   L-Serine + CDP-1,2-dioctadecanoylglycerol => CMP + 2 H+ + phosphatidylserine dioctadecanoyl  (cytosol)

70. Phosphatidylserine decarboxylase (n-C18:0) (rxn09202_c), EC 4.1.1.65
   2 H+ + phosphatidylserine dioctadecanoyl => CO2 + phosphatidylethanolamine dioctadecanoyl  (cytosol)

71. diacylglycerol kinase (n-C18:0) (rxn08299_c), EC 2.7.1.107
   ATP + 1,2-Diacyl-sn-glycerol dioctadecanoyl <=> ADP + 1,2-dioctadecanoyl-sn-glycerol 3-phosphate  (cytosol)
   Genes: 152331_._3_._peg_._554

72. isoheptadecanoyl-glycerol-3-phosphate O-acyltransferase (rxn10205_c), EC 2.3.1.15
   Glycerol-3-phosphate + fa11coa => CoA + 1-isoheptadecanoyl-sn-glycerol 3-phosphate  (cytosol)

73. isoheptadecanoyl-1-acylglycerol-3-phosphate O-acyltransferase (rxn10214_c), EC 2.3.1.51
   fa11coa + 1-isoheptadecanoyl-sn-glycerol 3-phosphate => CoA + H+ + 1,2-diisoheptadecanoyl-sn-glycerol 3-phosphate  (cytosol)

74. isoheptadecanoyl-Diacylglycerol kinase (rxn10253_c), EC 2.7.1.107
   ATP + 1,2-Diisoheptadecanoyl-sn-glycerol <=> ADP + 1,2-diisoheptadecanoyl-sn-glycerol 3-phosphate  (cytosol)
   Genes: 152331_._3_._peg_._554

75. isoheptadecanoyl-phosphatidate cytidylyltransferase (rxn10220_c), EC 2.7.7.41
   CTP + 1,2-diisoheptadecanoyl-sn-glycerol 3-phosphate <=> PPi + H+ + CDP-1,2-diisoheptadecanoylglycerol  (cytosol)
   Genes: 152331_._3_._peg_._594

76. isoheptadecanoyl-CDPdiacylglycerol-serine O-phosphatidyltransferase (rxn10226_c), EC 2.7.8.8
   L-Serine + CDP-1,2-diisoheptadecanoylglycerol => CMP + 2 H+ + Diisoheptadecanoylphosphatidylserine  (cytosol)

77. isoheptadecanoyl-phosphatidylserine decarboxylase (rxn10232_c), EC 4.1.1.65
   2 H+ + Diisoheptadecanoylphosphatidylserine => CO2 + Diisoheptadecanoylphosphatidylethanolamine  (cytosol)

78. anteisoheptadecanoyl-CDPdiacylglycerol-serine O-phosphatidyltransferase (rxn10227_c), EC 2.7.8.8
   L-Serine + CDP-1,2-dianteisoheptadecanoylglycerol => CMP + 2 H+ + Dianteisoheptadecanoylphosphatidylserine  (cytosol)

79. anteisoheptadecanoyl-phosphatidylserine decarboxylase (rxn10233_c), EC 4.1.1.65
   2 H+ + Dianteisoheptadecanoylphosphatidylserine => CO2 + Dianteisoheptadecanoylphosphatidylethanolamine  (cytosol)

80. 12-methyl-tetra-decanoyl-ACP:[acyl-carrier-protein] transferase (rxn05451_c), EC 2.3.1.0
   CoA + 2 H+ + 12-methyl-tetra-decanoyl-ACP <=> fa4coa + ACP  (cytosol)
   Genes: 152331_._3_._peg_._1922

81. 12-methyl-tridecanoyl-ACP:[acyl-carrier-protein] transferase (rxn05455_c), EC 2.3.1.0
   CoA + 2 H+ + 12-methyl-tridecanoyl-ACP <=> fa1coa + ACP  (cytosol)
   Genes: 152331_._3_._peg_._1922

82. 15-methyl-hexa-decanoyl-ACP:[acyl-carrier-protein] transferase (rxn05454_c), EC 2.3.1.0
   CoA + 2 H+ + 15-methyl-hexa-decanoyl-ACP <=> fa11coa + ACP  (cytosol)
   Genes: 152331_._3_._peg_._1922

83. 14-methyl-pentadecanoyl-ACP:[acyl-carrier-protein] transferase (rxn05456_c), EC 2.3.1.0
   CoA + 2 H+ + 14-methyl-pentadecanoyl-ACP <=> fa6coa + ACP  (cytosol)
   Genes: 152331_._3_._peg_._1922

84. 3-methylbutanoyl-CoA:[acyl-carrier-protein] transferase (rxn05383_c), EC 2.3.1.0
   Isovaleryl-CoA + ACP <=> CoA + H+ + isovaleryl-ACP  (cytosol)
   Genes: 152331_._3_._peg_._1922

85. 3-methylbutanoyl-ACP:malonyl-[acyl-carrier-protein] C-acyltransferase (decarboxylating) (rxn05384_c), EC 2.3.1.0
   Malonyl-acyl-carrierprotein- + isovaleryl-ACP => CO2 + ACP + 5-methyl-3-oxo-hexanoyl-ACP  (cytosol)
   Genes: 152331_._3_._peg_._1920 and 152331_._3_._peg_._1924

86. 5-methyl-3-oxo-hexanoyl-ACP:NADP+ oxidoreductase (rxn05385_c), EC 1.1.1.0
   NADPH + H+ + 5-methyl-3-oxo-hexanoyl-ACP => NADP + 5-methyl-3-hydroxy-hexanoyl-ACP  (cytosol)

87. 5-methyl-3-hydroxy-hexanoyl-ACP hydro-lyase (rxn05386_c), EC 4.2.1.0
   5-methyl-3-hydroxy-hexanoyl-ACP => H2O + 5-methyl-trans-hex-2-enoyl-ACP  (cytosol)

88. 5-methyl-trans-hex-2-enoyl-ACP:NAD+ oxidoreductase (A-specific) (rxn05439_c), EC 1.3.1.0
   NADH + H+ + 5-methyl-trans-hex-2-enoyl-ACP => NAD + 5-methyl-hexanoyl-ACP  (cytosol)
   Genes: 152331_._3_._peg_._1930

89. 5-methyl-hexanoyl-ACP:malonyl-[acyl-carrier-protein] C-acyltransferase (decarboxylating) (rxn05388_c), EC 2.3.1.0
   Malonyl-acyl-carrierprotein- + 5-methyl-hexanoyl-ACP => CO2 + ACP + 7-methyl-3-oxo-octanoyl-ACP  (cytosol)
   Genes: 152331_._3_._peg_._1920 and 152331_._3_._peg_._1924

90. 7-methyl-3-oxo-octanoyl-ACP:NADP+ oxidoreductase (rxn05389_c), EC 1.1.1.0
   NADPH + H+ + 7-methyl-3-oxo-octanoyl-ACP => NADP + 7-methyl-3-hydroxy-octanoyl-ACP  (cytosol)

91. 7-methyl-3-hydroxy-octanoyl-ACP hydro-lyase (rxn05390_c), EC 4.2.1.0
   7-methyl-3-hydroxy-octanoyl-ACP => H2O + 7-methyl-trans-oct-2-enoyl-ACP  (cytosol)

92. 7-methyl-trans-oct-2-enoyl-ACP:NAD+ oxidoreductase (A-specific) (rxn05440_c), EC 1.3.1.0
   NADH + H+ + 7-methyl-trans-oct-2-enoyl-ACP => NAD + 7-methyl-octanoyl-ACP  (cytosol)
   Genes: 152331_._3_._peg_._1930

93. 7-methyl-octanoyl-ACP:malonyl-[acyl-carrier-protein] C-acyltransferase (decarboxylating) (rxn05392_c), EC 2.3.1.0
   Malonyl-acyl-carrierprotein- + 7-methyl-octanoyl-ACP => CO2 + ACP + 9-methyl-3-oxo-decanoyl-ACP  (cytosol)
   Genes: 152331_._3_._peg_._1920 and 152331_._3_._peg_._1924

94. 9-methyl-3-oxo-decanoyl-ACP:NADP+ oxidoreductase (rxn05393_c), EC 1.1.1.0
   NADPH + H+ + 9-methyl-3-oxo-decanoyl-ACP => NADP + 9-methyl-3-hydroxy-decanoyl-ACP  (cytosol)

95. 9-methyl-3-hydroxy-decanoyl-ACP hydro-lyase (rxn05394_c), EC 4.2.1.0
   9-methyl-3-hydroxy-decanoyl-ACP => H2O + 9-methyl-trans-dec-2-enoyl-ACP  (cytosol)

96. 9-methyl-trans-dec-2-enoyl-ACP:NAD+ oxidoreductase (A-specific) (rxn05441_c), EC 1.3.1.0
   NADH + H+ + 9-methyl-trans-dec-2-enoyl-ACP => NAD + 9-methyl-decanoyl-ACP  (cytosol)
   Genes: 152331_._3_._peg_._1930

97. 9-methyl-decanoyl-ACP:malonyl-[acyl-carrier-protein] C-acyltransferase (decarboxylating) (rxn05396_c), EC 2.3.1.0
   Malonyl-acyl-carrierprotein- + 9-methyl-decanoyl-ACP => CO2 + ACP + 11-methyl-3-oxo-dodecanoyl-ACP  (cytosol)
   Genes: 152331_._3_._peg_._1920 and 152331_._3_._peg_._1924

98. 11-methyl-3-oxo-dodecanoyl-ACP:NADP+ oxidoreductase (rxn05397_c), EC 1.1.1.0
   NADPH + H+ + 11-methyl-3-oxo-dodecanoyl-ACP => NADP + 11-methyl-3-hydroxy-dodecanoyl-ACP  (cytosol)

99. 11-methyl-3-hydroxy-dodecanoyl-ACP hydro-lyase (rxn05398_c), EC 4.2.1.0
   11-methyl-3-hydroxy-dodecanoyl-ACP => H2O + 11-methyl-trans-dodec-2-enoyl-ACP  (cytosol)

100. 11-methyl-trans-dodec-2-enoyl-ACP:NAD+ oxidoreductase (A-specific) (rxn05442_c), EC 1.3.1.0
   NADH + H+ + 11-methyl-trans-dodec-2-enoyl-ACP => NAD + 11-methyl-dodecanoyl-ACP  (cytosol)
   Genes: 152331_._3_._peg_._1930

101. 11-methyl-dodecanoyl-ACP:malonyl-[acyl-carrier-protein] C-acyltransferase (decarboxylating) (rxn05400_c), EC 2.3.1.0
   Malonyl-acyl-carrierprotein- + 11-methyl-dodecanoyl-ACP => CO2 + ACP + 13-methyl-3-oxo-tetra-decanoyl-ACP  (cytosol)
   Genes: 152331_._3_._peg_._1920 and 152331_._3_._peg_._1924

102. 13-methyl-3-oxo-tetra-decanoyl-ACP:NADP+ oxidoreductase (rxn05401_c), EC 1.1.1.0
   NADPH + H+ + 13-methyl-3-oxo-tetra-decanoyl-ACP => NADP + 13-methyl-3-hydroxy-tetra-decanoyl-ACP  (cytosol)

103. 13-methyl-3-hydroxy-tetra-decanoyl-ACP hydro-lyase (rxn05402_c), EC 4.2.1.0
   13-methyl-3-hydroxy-tetra-decanoyl-ACP => H2O + 13-methyl-trans-tetra-dec-2-enoyl-ACP  (cytosol)

104. 13-methyl-trans-tetra-dec-2-enoyl-ACP:NAD+ oxidoreductase (A-specific) (rxn05443_c), EC 1.3.1.0
   NADH + H+ + 13-methyl-trans-tetra-dec-2-enoyl-ACP => NAD + 13-methyl-tetra-decanoyl-ACP  (cytosol)
   Genes: 152331_._3_._peg_._1930

105. 13-methyl-tetra-decanoyl-ACP:malonyl-[acyl-carrier-protein] C-acyltransferase (decarboxylating) (rxn05404_c), EC 2.3.1.0
   Malonyl-acyl-carrierprotein- + 13-methyl-tetra-decanoyl-ACP => CO2 + ACP + 15-methyl-3-oxo-hexa-decanoyl-ACP  (cytosol)
   Genes: 152331_._3_._peg_._1920 and 152331_._3_._peg_._1924

106. 15-methyl-3-oxo-hexa-decanoyl-ACP:NADP+ oxidoreductase (rxn05405_c), EC 1.1.1.0
   NADPH + H+ + 15-methyl-3-oxo-hexa-decanoyl-ACP => NADP + 15-methyl-3-hydroxy-hexa-decanoyl-ACP  (cytosol)

107. 15-methyl-3-hydroxy-hexa-decanoyl-ACP hydro-lyase (rxn05406_c), EC 4.2.1.0
   15-methyl-3-hydroxy-hexa-decanoyl-ACP => H2O + 15-methyl-trans-hexa-dec-2-enoyl-ACP  (cytosol)

108. 15-methyl-trans-hexa-dec-2-enoyl-ACP:NAD+ oxidoreductase (A-specific) (rxn05444_c), EC 1.3.1.0
   NADH + H+ + 15-methyl-trans-hexa-dec-2-enoyl-ACP => NAD + 15-methyl-hexa-decanoyl-ACP  (cytosol)
   Genes: 152331_._3_._peg_._1930

109. 4-methyl-3-oxo-hexanoyl-ACP:NADP+ oxidoreductase (rxn05360_c), EC 1.1.1.0
   NADPH + H+ + 4-methyl-3-oxo-hexanoyl-ACP => NADP + 4-methyl-3-hydroxy-hexanoyl-ACP  (cytosol)

110. 4-methyl-3-hydroxy-hexanoyl-ACP hydro-lyase (rxn05361_c), EC 4.2.1.0
   4-methyl-3-hydroxy-hexanoyl-ACP => H2O + 4-methyl-trans-hex-2-enoyl-ACP  (cytosol)

111. 4-methyl-trans-hex-2-enoyl-ACP:NAD+ oxidoreductase (A-specific) (rxn05433_c), EC 1.3.1.0
   NADH + H+ + 4-methyl-trans-hex-2-enoyl-ACP => NAD + 4-methyl-hexanoyl-ACP  (cytosol)
   Genes: 152331_._3_._peg_._1930

112. 4-methyl-hexanoyl-ACP:malonyl-[acyl-carrier-protein] C-acyltransferase (decarboxylating) (rxn05363_c), EC 2.3.1.0
   Malonyl-acyl-carrierprotein- + 4-methyl-hexanoyl-ACP => CO2 + ACP + 6-methyl-3-oxo-octanoyl-ACP  (cytosol)
   Genes: 152331_._3_._peg_._1920 and 152331_._3_._peg_._1924

113. 6-methyl-3-oxo-octanoyl-ACP:NADP+ oxidoreductase (rxn05364_c), EC 1.1.1.0
   NADPH + H+ + 6-methyl-3-oxo-octanoyl-ACP => NADP + 6-methyl-3-hydroxy-octanoyl-ACP  (cytosol)

114. 6-methyl-3-hydroxy-octanoyl-ACP hydro-lyase (rxn05365_c), EC 4.2.1.0
   6-methyl-3-hydroxy-octanoyl-ACP => H2O + 6-methyl-trans-oct-2-enoyl-ACP  (cytosol)

115. 6-methyl-trans-oct-2-enoyl-ACP:NAD+ oxidoreductase (A-specific) (rxn05434_c), EC 1.3.1.0
   NADH + H+ + 6-methyl-trans-oct-2-enoyl-ACP => NAD + 6-methyl-octanoyl-ACP  (cytosol)
   Genes: 152331_._3_._peg_._1930

116. 6-methyl-octanoyl-ACP:malonyl-[acyl-carrier-protein] C-acyltransferase (decarboxylating) (rxn05367_c), EC 2.3.1.0
   Malonyl-acyl-carrierprotein- + 6-methyl-octanoyl-ACP => CO2 + ACP + 8-methyl-3-oxo-decanoyl-ACP  (cytosol)
   Genes: 152331_._3_._peg_._1920 and 152331_._3_._peg_._1924

117. 8-methyl-3-oxo-decanoyl-ACP:NADP+ oxidoreductase (rxn05368_c), EC 1.1.1.0
   NADPH + H+ + 8-methyl-3-oxo-decanoyl-ACP => NADP + 8-methyl-3-hydroxy-decanoyl-ACP  (cytosol)

118. 8-methyl-3-hydroxy-decanoyl-ACP hydro-lyase (rxn05369_c), EC 4.2.1.0
   8-methyl-3-hydroxy-decanoyl-ACP => H2O + 8-methyl-trans-dec-2-enoyl-ACP  (cytosol)

119. 8-methyl-trans-dec-2-enoyl-ACP:NAD+ oxidoreductase (A-specific) (rxn05435_c), EC 1.3.1.0
   NADH + H+ + 8-methyl-trans-dec-2-enoyl-ACP => NAD + 8-methyl-decanoyl-ACP  (cytosol)
   Genes: 152331_._3_._peg_._1930

120. 8-methyl-decanoyl-ACP:malonyl-[acyl-carrier-protein] C-acyltransferase (decarboxylating) (rxn05371_c), EC 2.3.1.0
   Malonyl-acyl-carrierprotein- + 8-methyl-decanoyl-ACP => CO2 + ACP + 10-methyl-3-oxo-dodecanoyl-ACP  (cytosol)
   Genes: 152331_._3_._peg_._1920 and 152331_._3_._peg_._1924

121. 10-methyl-3-oxo-dodecanoyl-ACP:NADP+ oxidoreductase (rxn05372_c), EC 1.1.1.0
   NADPH + H+ + 10-methyl-3-oxo-dodecanoyl-ACP => NADP + 10-methyl-3-hydroxy-dodecanoyl-ACP  (cytosol)

122. 10-methyl-3-hydroxy-dodecanoyl-ACP hydro-lyase (rxn05373_c), EC 4.2.1.0
   10-methyl-3-hydroxy-dodecanoyl-ACP => H2O + 10-methyl-trans-dodec-2-enoyl-ACP  (cytosol)

123. 10-methyl-trans-dodec-2-enoyl-ACP:NAD+ oxidoreductase (A-specific) (rxn05436_c), EC 1.3.1.0
   NADH + H+ + 10-methyl-trans-dodec-2-enoyl-ACP => NAD + 10-methyl-dodecanoyl-ACP  (cytosol)
   Genes: 152331_._3_._peg_._1930

124. 10-methyl-dodecanoyl-ACP:malonyl-[acyl-carrier-protein] C-acyltransferase (decarboxylating) (rxn05375_c), EC 2.3.1.0
   Malonyl-acyl-carrierprotein- + 10-methyl-dodecanoyl-ACP => CO2 + ACP + 12-methyl-3-oxo-tetra-decanoyl-ACP  (cytosol)
   Genes: 152331_._3_._peg_._1920 and 152331_._3_._peg_._1924

125. 12-methyl-3-oxo-tetra-decanoyl-ACP:NADP+ oxidoreductase (rxn05376_c), EC 1.1.1.0
   NADPH + H+ + 12-methyl-3-oxo-tetra-decanoyl-ACP => NADP + 12-methyl-3-hydroxy-tetra-decanoyl-ACP  (cytosol)

126. 12-methyl-3-hydroxy-tetra-decanoyl-ACP hydro-lyase (rxn05377_c), EC 4.2.1.0
   12-methyl-3-hydroxy-tetra-decanoyl-ACP => H2O + 12-methyl-trans-tetra-dec-2-enoyl-ACP  (cytosol)

127. 12-methyl-trans-tetra-dec-2-enoyl-ACP:NAD+ oxidoreductase (A-specific) (rxn05437_c), EC 1.3.1.0
   NADH + H+ + 12-methyl-trans-tetra-dec-2-enoyl-ACP => NAD + 12-methyl-tetra-decanoyl-ACP  (cytosol)
   Genes: 152331_._3_._peg_._1930

128. 12-methyl-tetra-decanoyl-ACP:malonyl-[acyl-carrier-protein] C-acyltransferase (decarboxylating) (rxn05379_c), EC 2.3.1.0
   Malonyl-acyl-carrierprotein- + 12-methyl-tetra-decanoyl-ACP => CO2 + ACP + 14-methyl-3-oxo-hexa-decanoyl-ACP  (cytosol)
   Genes: 152331_._3_._peg_._1920 and 152331_._3_._peg_._1924

129. 14-methyl-3-oxo-hexa-decanoyl-ACP:NADP+ oxidoreductase (rxn05380_c), EC 1.1.1.0
   NADPH + H+ + 14-methyl-3-oxo-hexa-decanoyl-ACP => NADP + 14-methyl-3-hydroxy-hexa-decanoyl-ACP  (cytosol)

130. 14-methyl-3-hydroxy-hexa-decanoyl-ACP hydro-lyase (rxn05381_c), EC 4.2.1.0
   14-methyl-3-hydroxy-hexa-decanoyl-ACP => H2O + 14-methyl-trans-hexa-dec-2-enoyl-ACP  (cytosol)

131. 14-methyl-trans-hexa-dec-2-enoyl-ACP:NAD+ oxidoreductase (A-specific) (rxn05438_c), EC 1.3.1.0
   NADH + H+ + 14-methyl-trans-hexa-dec-2-enoyl-ACP => NAD + 14-methyl-hexa-decanoyl-ACP  (cytosol)
   Genes: 152331_._3_._peg_._1930

132. DNA replication (rxn13783_c)
   => DNA replication  (cytosol)
   Genes: (152331_._3_._peg_._1061 or 152331_._3_._peg_._811) and 152331_._3_._peg_._1153 and 152331_._3_._peg_._1900 and 152331_._3_._peg_._220 and 152331_._3_._peg_._226 and 152331_._3_._peg_._434 and 152331_._3_._peg_._449 and 152331_._3_._peg_._463 and 152331_._3_._peg_._464 and 152331_._3_._peg_._511 and 152331_._3_._peg_._525 and 152331_._3_._peg_._534 and 152331_._3_._peg_._535 and 152331_._3_._peg_._540 and 152331_._3_._peg_._816 and 152331_._3_._peg_._817 and 152331_._3_._peg_._820 and 152331_._3_._peg_._821 and 152331_._3_._peg_._918

133. ATP:guanidinoethyyl-methyl-phosphate phosphotransferase (rxn03046_c), EC 2.7.3.7
   ATP + Guanidinoethyl methyl phosphate <=> ADP + H+ + N'-Phosphoguanidinoethyl methyl phosphate  (cytosol)
   Genes: 152331_._3_._peg_._2211

134. O-Succinylbenzoyl-CoA 1,4-dihydroxy-2-naphthoate-lyase (rxn02898_c), EC 4.1.3.36
   Succinylbenzoyl-CoA => CoA + 1-4-Dihydroxy-2-naphthoate  (cytosol)
   Genes: 152331_._3_._peg_._293

135. ATP:D-ribose-5-phosphate 1-phosphotransferase (rxn00771_c), EC 2.7.1.18
   ATP + H+ + ribose-5-phosphate <=> ADP + Ribose 1,5-bisphosphate  (cytosol)
   Genes: 152331_._3_._peg_._717

136. rxn03463 (rxn03463_c), EC 2.4.99.8
   CMP-N-acetylneuraminate + GT1a <=> CMP + H+ + GQ1  (cytosol)
   Genes: 152331_._3_._peg_._426

137. Acylneuraminyl hydrolase (rxn03465_c), EC 3.2.1.18
   Neu5Ac + GT1b <=> H2O + GQ1  (cytosol)
   Genes: 152331_._3_._peg_._857

138. Lactose galactohydrolase (rxn00816_c), EC 3.2.1.108, 3.2.1.23
   H2O + LACT <=> D-Glucose + Galactose  (cytosol)
   Genes: 152331_._3_._peg_._2010 or 152331_._3_._peg_._2009

139. Maltodextrin glucosidase (maltopentaose) (rxn08934_c)
   H2O + Maltopentaose <=> D-Glucose + Maltotetraose  (cytosol)
   Genes: 152331_._3_._peg_._1763

140. D-Glucose-1-phosphate:D-glucose-1-phosphate 6-phosphotransferase (rxn00013_c), EC 2.7.1.41
   2 H+ + 2 Glucose-1-phosphate <=> D-Glucose + D-glucose-1,6-biphosphate  (cytosol)
   Genes: 152331_._3_._peg_._1552 or 152331_._3_._peg_._2002